One subsystem of Path2Models BMID000000140284, a genome-scale metabolic model of Brevundimonas subvibrioides (strain ATCC 15264 / DSM 4735 / LMG 14903 / NBRC 16000 / CB 81): 11 reactions and 12 genes.
The model assigns no subsystems; reactions are grouped by the KEGG pathway of their KEGG reaction, so a group may be only a fragment of its pathway. Arrows are two-way because the pipeline did not curate directions.

1. R07765, EC 1.3.1.93
   H(+) + NADH(2-) + (2E)-Octadecenoyl-[acp] ⇌ Octadecanoyl-[acyl-carrier protein] + NAD(+)  (intracellular)
   Genes: Bresu_0582

2. R07764, EC 4.2.1.134
   H2O + (2E)-Octadecenoyl-[acp] ⇌ 3-Hydroxyoctadecanoyl-[acp]  (intracellular)
   Genes: Bresu_2488

3. R07763, EC 1.1.1.100
   H(+) + 3-Oxostearoyl-[acp] + NADPH ⇌ 3-Hydroxyoctadecanoyl-[acp] + NADP(+)  (intracellular)
   Genes: Bresu_2029 or Bresu_2595 or Bresu_2871 or Bresu_2894

4. R07759, EC 1.1.1.-, 1.1.1.211, 1.1.1.330
   H(+) + 3-oxooctadecanoyl-CoA(4-) + NADPH ⇌ 3-hydroxyoctadecanoyl-CoA(4-) + NADP(+)  (intracellular)
   Genes: Bresu_2029 or Bresu_2595 or Bresu_2871 or Bresu_2894

5. R07762, EC 2.3.1.179, 2.3.1.199, 2.3.1.41
   CO(2) + 3-Oxostearoyl-[acp] + holo-[acyl-carrier protein] ⇌ carboxyacetyl-[acyl-carrier protein] + palmitoyl-[acyl-carrier protein]  (intracellular)
   Genes: Bresu_2592 or Bresu_0580

6. R07951, EC 4.2.1.-
   H2O + (2E,6Z,9Z,12Z,15Z,18Z)-Tetracosahexa-2,6,9,12,15,18-enoyl-CoA ⇌ (6Z,9Z,12Z,15Z,18Z)-3-Hydroxytetracosapenta-6,9,12,15,18-enoyl-CoA  (intracellular)
   Genes: Bresu_0610

7. Palmitoyl-CoA hydrolase, EC 3.1.2.2, 3.1.2.22
   H2O + palmitoyl-CoA ⇌ H(+) + palmitate + CoA  (intracellular)
   Genes: Bresu_3182 or Bresu_1541

8. Stearoyl-CoA hydrolase, EC 3.1.2.2, 3.1.2.20
   H2O + stearoyl-CoA(4-) ⇌ H(+) + CoA + stearate  (intracellular)
   Genes: Bresu_1541

9. R07935, EC 4.2.1.-, 4.2.1.74
   H2O + (2E,6Z,9Z,12Z,15Z,18Z,21Z)-Tetracosahepta-2,6,9,12,15,18,21-enoyl- CoA ⇌ (6Z,9Z,12Z,15Z,18Z,21Z)-3-Hydroxytetracosahexa-6,9,12,15,18,21- enoyl-CoA  (intracellular)
   Genes: Bresu_0610

10. steroyl-CoA,hydrogen-donor:oxygen oxidoreductase, EC 1.14.19.1
   2 H(+) + 2 ferrocytochrome b5 + stearoyl-CoA(4-) + dioxygen ⇌ 2 ferricytochrome b5 + 2 H2O + oleoyl-CoA(4-)  (intracellular)
   Genes: MetaCyc_GHJJ_2310_MONOMER

11. Oleoyl-CoA hydrolase, EC 3.1.2.-, 3.1.2.2, 3.1.2.20
   H2O + oleoyl-CoA(4-) ⇌ H(+) + CoA + oleate  (intracellular)
   Genes: Bresu_1541

Genes: Bresu_0582, Bresu_2488, Bresu_2592, Bresu_0580, Bresu_2029, Bresu_2595, Bresu_2871, Bresu_2894, Bresu_0610, Bresu_3182, Bresu_1541, MetaCyc_GHJJ_2310_MONOMER

Subsystem: Biosynthesis of unsaturated fatty acids